SRR22360817_bin.11 (ParkinsonLab/Chicken_microbiome): pentose phosphate pathway (non-oxidative branch)
Organism: an organism or community that the file does not name
9 reactions and 1 gene.
The model file names no subsystems; reactions are grouped by the subsystem or pathway that their identifiers have in BiGG, VMH, KEGG or MetaCyc, so a group may be only a fragment of its pathway.

- Glyceraldehyde3-phosphate + D-fructose-6-phosphate <=> D-Xylulose5-phosphate + D-Erythrose4-phosphate in the cytosol. D-Fructose 6-phosphate:D-glyceraldehyde-3-phosphate glycolaldehyde transferase (EC 2.2.1.1), encoded by k141_40582_2380_4335. KEGG R01067; MetaNetX MNXR106812.
- Glyceraldehyde3-phosphate + Sedoheptulose7-phosphate <=> ribose-5-phosphate + D-Xylulose5-phosphate in the cytosol. Sedoheptulose-7-phosphate:D-glyceraldehyde-3-phosphate glycolaldehyde transferase (EC 2.2.1.1), encoded by k141_40582_2380_4335. MetaNetX MNXR107105.
- ribose-5-phosphate + Aminofructose 6-phosphate <=> Sedoheptulose7-phosphate + Iminoerythrose 4-phosphate in the cytosol. sedoheptulose-7-phosphate:D-glyceraldehyde-3-phosphate glycolaldehydetransferase (EC 2.2.1.1), encoded by k141_40582_2380_4335. MetaNetX MNXR110376.
- Sedoheptulose7-phosphate + TPP <=> ribose-5-phosphate + 2-(1,2-Dihydroxyethyl)-TPP in the cytosol. D-Sedoheptulose-7-phosphate:thiamin diphosphate glycolaldehydetransferase (EC 2.2.1.1), encoded by k141_40582_2380_4335. MetaNetX MNXR110600.
- D-Xylulose5-phosphate + TPP <=> Glyceraldehyde3-phosphate + 2-(1,2-Dihydroxyethyl)-TPP in the cytosol. D-xylulose-5-phosphate:thiamin diphosphate glycolaldehydetransferase (EC 2.2.1.1), encoded by k141_40582_2380_4335. KEGG R06861; MetaNetX MNXR110598.
- Glyceraldehyde3-phosphate + Sedoheptulose7-phosphate <=> D-Xylulose5-phosphate + alpha-D-Ribose 5-phosphate in the cytosol. Sedoheptulose-7-phosphate:D-glyceraldehyde-3-phosphate glycolaldehyde transferase (EC 2.2.1.1), encoded by k141_40582_2380_4335.
- Glyceraldehyde3-phosphate + 6-O-phosphonato-beta-D-fructofuranose <=> D-Xylulose5-phosphate + D-Erythrose4-phosphate in the cytosol. beta-D-Fructose 6-phosphate:D-glyceraldehyde-3-phosphate glycolaldehyde transferase (EC 2.2.1.1), encoded by k141_40582_2380_4335.
- Aminofructose 6-phosphate + alpha-D-Ribose 5-phosphate <=> Sedoheptulose7-phosphate + Iminoerythrose 4-phosphate in the cytosol. sedoheptulose-7-phosphate:D-glyceraldehyde-3-phosphate glycolaldehydetransferase (EC 2.2.1.1), encoded by k141_40582_2380_4335.
- Sedoheptulose7-phosphate + TPP <=> 2-(1,2-Dihydroxyethyl)-TPP + alpha-D-Ribose 5-phosphate in the cytosol. D-Sedoheptulose-7-phosphate:thiamin diphosphate glycolaldehydetransferase (EC 2.2.1.1), encoded by k141_40582_2380_4335.